One subsystem of AGORA2 Bacteroides cellulosilyticus CL02T12C19, a genome-scale metabolic model of Bacteroides cellulosilyticus CL02T12C19, version 2.01: 4 reactions and 5 genes.

- Adenine + 5-Phospho-alpha-D-ribose 1-diphosphate => AMP + Diphosphate in the cytosol. Adenine Phosphoribosyltransferase (EC 2.4.2.7, 2.4.2.8), encoded by HMPREF1062_RS09045 or INE78_RS05110.
- Guanine + 5-Phospho-alpha-D-ribose 1-diphosphate => GMP + Diphosphate in the cytosol. Guanine Phosphoribosyltransferase (EC 2.4.2.22, 2.4.2.7, 2.4.2.8), encoded by HMPREF1062_RS01635.
- Hypoxanthine + 5-Phospho-alpha-D-ribose 1-diphosphate => IMP + Diphosphate in the cytosol. Hypoxanthine Phosphoribosyltransferase (Hypoxanthine) (EC 2.4.2.8), encoded by HMPREF1062_RS01635.
- 5-Phospho-alpha-D-ribose 1-diphosphate + uracil => Diphosphate + UMP in the cytosol. uracil phosphoribosyltransferase (EC 2.4.2.9), encoded by (HMPREF1062_RS26465 or upp) and unknown gene.

Subsystem: Nucleotide salvage pathway